# Metabolic pathways - Intrasporangium calvum (part 6 of 7)
KEGG pathway ica01100
Organism: Intrasporangium calvum (Prokaryotes > Bacteria > Actinomycetota > Intrasporangium)
The steps and any description are KEGG's general ones. This genome's genes are matched to them by orthology.
Only part of this genome's gene assignments is listed here.

Further reactions
- Adenosine <=> Adenine. Adenosine + Orthophosphate <=> Adenine + alpha-D-Ribose 1-phosphate (R01561, EC 2.4.2.1). Catalysed by purine-nucleoside phosphorylase: Intca_1225; purine-nucleoside/S-methyl-5'-thioadenosine phosphorylase / adenosine deaminase: Intca_1523.
- AMP <=> Adenine. AMP + Diphosphate <=> Adenine + 5-Phospho-alpha-D-ribose 1-diphosphate (R00190, EC 2.4.2.7). Catalysed by adenine phosphoribosyltransferase: Intca_1851.
- P1,P4-Bis(5'-adenosyl)tetraphosphate <=> ADP. ADP + ATP <=> Orthophosphate + P1,P4-Bis(5'-adenosyl)tetraphosphate (R00126, EC 2.7.7.53). Catalysed by ATP adenylyltransferase: Intca_1867.
- ATP <=> 3',5'-Cyclic AMP. ATP <=> 3',5'-Cyclic AMP + Diphosphate (R00089, EC 4.6.1.1). Catalysed by adenylate cyclase: Intca_1246.
- 3',5'-Cyclic AMP <=> AMP. 3',5'-Cyclic AMP + H2O <=> AMP (R00191, EC 3.1.4.53). Catalysed by 3',5'-cyclic-AMP phosphodiesterase: Intca_3643.
- dATP <=> dADP. dATP + Pyruvate <=> dADP + Phosphoenolpyruvate (R01138, EC 2.7.1.40). Catalysed by pyruvate kinase: Intca_1646.
- dADP <=> dAMP. ATP + dAMP <=> ADP + dADP (R01547, EC 2.7.4.3). Catalysed by adenylate kinase: Intca_2735.
- dAMP <=> Deoxyadenosine. dAMP + H2O <=> Deoxyadenosine + Orthophosphate (R02088, EC 3.1.3.5). Catalysed by 5'-nucleotidase: Intca_3240.
- Deoxyadenosine <=> Deoxyinosine. Deoxyadenosine + H2O <=> Deoxyinosine + Ammonia (R02556, EC 3.5.4.4). Catalysed by adenosine deaminase: Intca_1218, Intca_2792.
- Deoxyadenosine <=> Adenine. Deoxyadenosine + Orthophosphate <=> Adenine + 2-Deoxy-D-ribose 1-phosphate (R02557, EC 2.4.2.1). Catalysed by purine-nucleoside phosphorylase: Intca_1225.
- Methanesulfonic acid <=> Sulfite. Methanesulfonic acid + Reduced FMN + Oxygen <=> FMN + Sulfite + H2O + Formaldehyde (R10206, EC 1.14.14.34, 1.14.14.5). Catalysed by FMN reductase: Intca_1809.
- L-Methionine <=> Methanethiol. L-Methionine + H2O <=> Methanethiol + Ammonia + 2-Oxobutanoate (R00654, EC 4.4.1.11). Catalysed by methionine-gamma-lyase: Intca_3307.
- Cob(I)yrinate a,c diamide <=> Adenosyl cobyrinate a,c diamide. Cob(I)yrinate a,c diamide + ATP <=> Adenosyl cobyrinate a,c diamide + Triphosphate (R05220, EC 2.5.1.17). Catalysed by cob(I)alamin adenosyltransferase: Intca_2428; cob(I)alamin adenosyltransferase: Intca_0804.
- 1-(5'-Phosphoribosyl)-5-amino-4-imidazolecarboxamide <=> 5-Amino-4-imidazolecarboxyamide. 1-(5'-Phosphoribosyl)-5-amino-4-imidazolecarboxamide + Diphosphate <=> 5-Amino-4-imidazolecarboxyamide + 5-Phospho-alpha-D-ribose 1-diphosphate (R04378, EC 2.4.2.7). Catalysed by adenine phosphoribosyltransferase: Intca_1851.
- Hypoxanthine <=> Deoxyinosine. Deoxyinosine + Orthophosphate <=> Hypoxanthine + 2-Deoxy-D-ribose 1-phosphate (R02748, EC 2.4.2.1). Catalysed by purine-nucleoside phosphorylase: Intca_1225.
- IMP <=> Hypoxanthine. IMP + Diphosphate <=> Hypoxanthine + 5-Phospho-alpha-D-ribose 1-diphosphate (R01132, EC 2.4.2.8). Catalysed by hypoxanthine phosphoribosyltransferase: Intca_0598.
- IMP <=> GMP. IMP + Ammonia + NADP+ <=> GMP + NADPH + H+ (R01134, EC 1.7.1.7). Catalysed by GMP reductase: Intca_3072.
- Dimethylallyl diphosphate <=> tRNA containing 6-isopentenyladenosine. Dimethylallyl diphosphate + tRNA adenine <=> Diphosphate + tRNA containing 6-isopentenyladenosine (R01122, EC 2.5.1.75). Catalysed by tRNA dimethylallyltransferase: Intca_2165.
- 3-Methyl-2-oxobutanoic acid <=> L-Valine. L-Valine + Pyruvate <=> 3-Methyl-2-oxobutanoic acid + L-Alanine (R01215, EC 2.6.1.66). Catalysed by alanine-synthesizing transaminase: Intca_3322.
- 3-Methyl-2-oxobutanoic acid <=> [Dihydrolipoyllysine-residue (2-methylpropanoyl)transferase] S-(2-methylpropanoyl)dihydrolipoyllysine. 3-Methyl-2-oxobutanoic acid + Enzyme N6-(lipoyl)lysine <=> [Dihydrolipoyllysine-residue (2-methylpropanoyl)transferase] S-(2-methylpropanoyl)dihydrolipoyllysine + CO2 (R01701, EC 1.2.4.4). Catalysed by 2-oxoisovalerate dehydrogenase E1 component subunit alpha: Intca_0248; 2-oxoisovalerate dehydrogenase E1 component subunit beta: Intca_0249.
- 2-Oxobutanoate <=> 2-(alpha-Hydroxypropyl)thiamine diphosphate. 2-Oxobutanoate + Thiamin diphosphate <=> 2-(alpha-Hydroxypropyl)thiamine diphosphate + CO2 (R10996, EC 1.2.4.4). Catalysed by 2-oxoisovalerate dehydrogenase E1 component subunit alpha: Intca_0248; 2-oxoisovalerate dehydrogenase E1 component subunit beta: Intca_0249.
- 2-(alpha-Hydroxypropyl)thiamine diphosphate <=> Enzyme N6-(S-propyldihydrolipoyl)lysine. 2-(alpha-Hydroxypropyl)thiamine diphosphate + Enzyme N6-(lipoyl)lysine <=> Enzyme N6-(S-propyldihydrolipoyl)lysine + Thiamin diphosphate (R10997, EC 1.2.4.4). Catalysed by 2-oxoisovalerate dehydrogenase E1 component subunit alpha: Intca_0248; 2-oxoisovalerate dehydrogenase E1 component subunit beta: Intca_0249.
- (S)-3-Methyl-2-oxopentanoic acid <=> [Dihydrolipoyllysine-residue (2-methylpropanoyl)transferase] S-(2-methylbutanoyl)dihydrolipoyllysine. (S)-3-Methyl-2-oxopentanoic acid + Enzyme N6-(lipoyl)lysine <=> [Dihydrolipoyllysine-residue (2-methylpropanoyl)transferase] S-(2-methylbutanoyl)dihydrolipoyllysine + CO2 (R04225, EC 1.2.4.4). Catalysed by 2-oxoisovalerate dehydrogenase E1 component subunit alpha: Intca_0248; 2-oxoisovalerate dehydrogenase E1 component subunit beta: Intca_0249.
- (S)-2-Methylbutanoyl-CoA <=> [Dihydrolipoyllysine-residue (2-methylpropanoyl)transferase] S-(2-methylbutanoyl)dihydrolipoyllysine. (S)-2-Methylbutanoyl-CoA + Enzyme N6-(dihydrolipoyl)lysine <=> CoA + [Dihydrolipoyllysine-residue (2-methylpropanoyl)transferase] S-(2-methylbutanoyl)dihydrolipoyllysine (R03174, EC 2.3.1.168). Catalysed by 2-oxoisovalerate dehydrogenase E2 component (dihydrolipoyl transacylase): Intca_0250.
- D-Fructose <=> D-Fructose 6-phosphate. ATP + D-Fructose <=> ADP + D-Fructose 6-phosphate (R00760, EC 2.7.1.4). Catalysed by fructokinase: Intca_2694.
- D-Fructose 1-phosphate <=> Glycerone phosphate. D-Fructose 1-phosphate <=> Glycerone phosphate + D-Glyceraldehyde (R02568, EC 4.1.2.13). Catalysed by fructose-bisphosphate aldolase, class II: Intca_3265.
- D-Fructose 1-phosphate <=> D-Fructose 1,6-bisphosphate. ATP + D-Fructose 1-phosphate <=> ADP + D-Fructose 1,6-bisphosphate (R13203, EC 2.7.1.56). Catalysed by 1-phosphofructokinase: Intca_3261.
- D-Fructose <=> D-Fructose 1-phosphate. Protein N(pi)-phospho-L-histidine + D-Fructose <=> Protein histidine + D-Fructose 1-phosphate (R03232, EC 2.7.1.202). Catalysed by fructose PTS system EIIBC or EIIC component: Intca_3260.
- alpha-D-Glucose <=> beta-D-Glucose (R01602, EC 5.1.3.3). Catalysed by aldose 1-epimerase: Intca_0736.
- beta-D-Glucose <=> beta-D-Glucose 6-phosphate. ATP + beta-D-Glucose <=> ADP + beta-D-Glucose 6-phosphate (R01600, EC 2.7.1.2). Catalysed by glucokinase: Intca_0951, Intca_1972.
- beta-D-Glucose <=> beta-D-Glucose 6-phosphate. Polyphosphate + beta-D-Glucose <=> Polyphosphate + beta-D-Glucose 6-phosphate (R02187, EC 2.7.1.63). Catalysed by polyphosphate glucokinase: Intca_2037.
- CMP <=> Cytidine. CMP + H2O <=> Cytidine + Orthophosphate (R00511, EC 3.1.3.5). Catalysed by 5'-nucleotidase: Intca_3240.
- Cytidine <=> Uridine. Cytidine + H2O <=> Uridine + Ammonia (R01878, EC 3.5.4.5). Catalysed by cytidine deaminase: Intca_1215.
- Barbiturate <=> 3-Oxo-3-ureidopropanoate. Barbiturate + H2O <=> 3-Oxo-3-ureidopropanoate (R02139, EC 3.5.2.1). Catalysed by barbiturase: Intca_1068.
- Uracil <=> Pseudouridine 5'-phosphate. Uracil + D-Ribose 5-phosphate <=> Pseudouridine 5'-phosphate + H2O (R01055, EC 4.2.1.70). Catalysed by pseudouridylate synthase: Intca_1165.
- CMP <=> Cytidine. ATP + Cytidine <=> ADP + CMP (R00513, EC 2.7.1.48). Catalysed by uridine kinase: Intca_1219.
- CMP <=> Cytidine. UTP + Cytidine <=> UDP + CMP (R00516). Catalysed by uridine kinase: Intca_1219.
- CMP <=> Cytidine. GTP + Cytidine <=> GDP + CMP (R00517, EC 2.7.1.48). Catalysed by uridine kinase: Intca_1219.
- CMP <=> Cytidine. dATP + Cytidine <=> dADP + CMP (R01548). Catalysed by uridine kinase: Intca_1219.
- CMP <=> Cytidine. dGTP + Cytidine <=> dGDP + CMP (R02091). Catalysed by uridine kinase: Intca_1219.
- CMP <=> Cytidine. dCTP + Cytidine <=> dCDP + CMP (R02371). Catalysed by uridine kinase: Intca_1219.
- CMP <=> Cytidine. dUTP + Cytidine <=> dUDP + CMP (R02372). Catalysed by uridine kinase: Intca_1219.
- CDP <=> CMP. ATP + CMP <=> ADP + CDP (R00512, EC 2.7.4.25). Catalysed by CMP/dCMP kinase: Intca_1835.
- dCTP <=> dUTP. dCTP + H2O <=> dUTP + Ammonia (R02325, EC 3.5.4.13). Catalysed by dCTP deaminase: Intca_0281.
- dUDP <=> dUMP. ATP + dUMP <=> ADP + dUDP (R02098, EC 2.7.4.9). Catalysed by dTMP kinase: Intca_0572.
- L-Lysine <=> (3S)-3,6-Diaminohexanoate (R00461, EC 5.4.3.2). Catalysed by lysine 2,3-aminomutase: Intca_1789.
- (3S)-3,6-Diaminohexanoate <=> (3S,5S)-3,5-Diaminohexanoate (R03275, EC 5.4.3.3). Catalysed by beta-lysine 5,6-aminomutase alpha subunit: D-lysine (Intca_1791); beta-lysine 5,6-aminomutase beta subunit: beta-lysine (Intca_1792).
- (3S,5S)-3,5-Diaminohexanoate <=> (S)-5-Amino-3-oxohexanoic acid. (3S,5S)-3,5-Diaminohexanoate + H2O + NAD+ <=> (S)-5-Amino-3-oxohexanoic acid + Ammonia + NADH + H+ (R03349, EC 1.4.1.11). Catalysed by L-erythro-3,5-diaminohexanoate dehydrogenase: Intca_1790.
- (S)-5-Amino-3-oxohexanoic acid <=> L-3-Aminobutyryl-CoA. (S)-5-Amino-3-oxohexanoic acid + Acetyl-CoA <=> L-3-Aminobutyryl-CoA + Acetoacetate (R10564, EC 2.3.1.247). Catalysed by 3-keto-5-aminohexanoate cleavage enzyme: Intca_2943.
- L-3-Aminobutyryl-CoA <=> Crotonoyl-CoA. L-3-Aminobutyryl-CoA <=> Crotonoyl-CoA + Ammonia (R03030, EC 4.3.1.14). Catalysed by 3-aminobutyryl-CoA ammonia-lyase: Intca_1793.
- D-Lysine <=> (2R,5S)-2,5-Diaminohexanoate (R02852, EC 5.4.3.3). Catalysed by beta-lysine 5,6-aminomutase alpha subunit: D-lysine; beta-lysine 5,6-aminomutase beta subunit: beta-lysine.
- L-Serine <=> Dehydroalanine. L-Serine <=> Dehydroalanine + H2O (R00590, EC 4.3.1.17). Catalysed by L-serine dehydratase: Intca_3590.
- L-Serine <=> L-Cysteine. L-Serine + Hydrogen sulfide <=> L-Cysteine + H2O (R00891, EC 4.2.1.22). Catalysed by cystathionine beta-synthase: Intca_0941.
- L-Serine <=> 5,10-Methylenetetrahydromethanopterin. L-Serine + 5,6,7,8-Tetrahydromethanopterin <=> 5,10-Methylenetetrahydromethanopterin + Glycine + H2O (R09099, EC 2.1.2.1). Catalysed by glycine hydroxymethyltransferase: Intca_2443, Intca_3592.
- Chitobiose <=> N-Acetyl-D-glucosamine. Chitobiose + H2O <=> 2 N-Acetyl-D-glucosamine (R00022, EC 3.2.1.52). Catalysed by beta-N-acetylhexosaminidase: Intca_1011.
- Uroporphyrinogen I <=> Coproporphyrinogen I. Uroporphyrinogen I <=> Coproporphyrinogen I + 4 CO2 (R04972, EC 4.1.1.37). Catalysed by uroporphyrinogen decarboxylase: Intca_1910.
- Protoporphyrin <=> Magnesium protoporphyrin. ATP + Protoporphyrin + Magnesium cation + H2O <=> ADP + Orthophosphate + Magnesium protoporphyrin + 2 H+ (R03877, EC 6.6.1.1). Catalysed by magnesium chelatase subunit D: Intca_0805; magnesium chelatase subunit I: Intca_3236.
- Heme <=> Heme O. Heme + H2O + trans,trans-Farnesyl diphosphate <=> Heme O + Diphosphate (R07411, EC 2.5.1.141). Catalysed by heme o synthase: Intca_1695.
- Heme O <=> Heme A. Heme O + H2O + 2 Acceptor <=> Heme A + 2 Reduced acceptor (R07412, EC 1.17.99.9). Catalysed by heme a synthase: Intca_1697, Intca_2981.
- Hydroxyproline <=> L-1-Pyrroline-3-hydroxy-5-carboxylate. Hydroxyproline + NAD+ <=> L-1-Pyrroline-3-hydroxy-5-carboxylate + NADH + H+ (R03291, EC 1.5.1.2). Catalysed by pyrroline-5-carboxylate reductase: Intca_0642.
- Hydroxyproline <=> L-1-Pyrroline-3-hydroxy-5-carboxylate. Hydroxyproline + NADP+ <=> L-1-Pyrroline-3-hydroxy-5-carboxylate + NADPH + H+ (R03293, EC 1.5.1.2). Catalysed by pyrroline-5-carboxylate reductase: Intca_0642.
- L-Proline <=> D-Proline (R01255, EC 5.1.1.4). Catalysed by proline racemase: Intca_3174, Intca_3180.
- alpha-D-Ribose 1-phosphate <=> D-Ribose 5-phosphate (R01057, EC 5.4.2.2). Catalysed by phosphoglucomutase: Intca_2403.
- UMP <=> Uridine. UMP + H2O <=> Uridine + Orthophosphate (R00963, EC 3.1.3.5). Catalysed by 5'-nucleotidase: Intca_3240.
- UMP <=> Uracil. UMP + Diphosphate <=> Uracil + 5-Phospho-alpha-D-ribose 1-diphosphate (R00966, EC 2.4.2.9). Catalysed by uracil phosphoribosyltransferase: Intca_0397; pyrimidine operon attenuation protein / uracil phosphoribosyltransferase: Intca_1600.
- UMP <=> Uridine. UTP + Uridine <=> UDP + UMP (R00967). Catalysed by uridine kinase: Intca_1219.
- UMP <=> Uridine. GTP + Uridine <=> GDP + UMP (R00968, EC 2.7.1.48). Catalysed by uridine kinase: Intca_1219.
- UMP <=> Uridine. ITP + Uridine <=> IDP + UMP (R00970). Catalysed by uridine kinase: Intca_1219.
- UMP <=> Uridine. dGTP + Uridine <=> dGDP + UMP (R01880). Catalysed by uridine kinase: Intca_1219.
- UMP <=> Uridine. dTTP + Uridine <=> dTDP + UMP (R02097). Catalysed by uridine kinase: Intca_1219.
- UMP <=> Uridine. dCTP + Uridine <=> dCDP + UMP (R02327). Catalysed by uridine kinase: Intca_1219.
- UMP <=> Uridine. dUTP + Uridine <=> dUDP + UMP (R02332). Catalysed by uridine kinase: Intca_1219.
- Riboflavin <=> FMN. FMN + H2O <=> Riboflavin + Orthophosphate (R00548, EC 3.1.3.2). Catalysed by tartrate-resistant acid phosphatase type 5: Intca_2881.
- Thiamin diphosphate <=> Thiamin monophosphate. Thiamin diphosphate + H2O <=> Thiamin monophosphate + Orthophosphate (R00615, EC 3.6.1.-). Catalysed by ribosome biogenesis GTPase / thiamine phosphate phosphatase: Intca_2533.
- Thiamin diphosphate <=> Thiamin triphosphate. Thiamin diphosphate + ADP <=> Thiamin triphosphate + AMP (R11319, EC 2.7.4.3). Catalysed by adenylate kinase: Intca_2735.
- Inositol 1-phosphate <=> myo-Inositol. Inositol 1-phosphate + H2O <=> myo-Inositol + Orthophosphate (R01185, EC 3.1.3.25). Catalysed by myo-inositol-1(or 4)-monophosphatase: Intca_1938.
- 2,4,6/3,5-Pentahydroxycyclohexanone <=> 3D-3,5/4-Trihydroxycyclohexane-1,2-dione. 2,4,6/3,5-Pentahydroxycyclohexanone <=> 3D-3,5/4-Trihydroxycyclohexane-1,2-dione + H2O (R02782, EC 4.2.1.44). Catalysed by inosose dehydratase: Intca_0192.
- 1-Phosphatidyl-D-myo-inositol <=> Phosphatidyl-myo-inositol monomannoside. GDP-D-mannose + 1-Phosphatidyl-D-myo-inositol <=> GDP + Phosphatidyl-myo-inositol monomannoside (R12038, EC 2.4.1.345). Catalysed by phosphatidyl-myo-inositol alpha-mannosyltransferase: Intca_1864.
- Phosphatidyl-myo-inositol monomannoside <=> Triacylated phosphatidyl-myo-inositol monomannoside. Acyl-CoA + Phosphatidyl-myo-inositol monomannoside <=> CoA + Triacylated phosphatidyl-myo-inositol monomannoside (R12039, EC 2.3.1.265). Catalysed by phosphatidylinositol dimannoside acyltransferase: Intca_1865.
- Phosphatidyl-myo-inositol dimannoside <=> Triacylated phosphatidyl-myo-inositol dimannoside. Acyl-CoA + Phosphatidyl-myo-inositol dimannoside <=> CoA + Triacylated phosphatidyl-myo-inositol dimannoside (R12042, EC 2.3.1.265). Catalysed by phosphatidylinositol dimannoside acyltransferase: Intca_1865.
- Menaquinone <=> Menaquinol. Menaquinone + H+ + NADH <=> Menaquinol + NAD+ (R02964, EC 1.6.5.2). Catalysed by NAD(P)H dehydrogenase (quinone): Intca_0971.
- 2-Polyprenyl-6-methoxy-1,4-benzoquinone <=> 2-Polyprenyl-3-methyl-6-methoxy-1,4-benzoquinone. 2-Polyprenyl-6-methoxy-1,4-benzoquinone + S-Adenosyl-L-methionine <=> 2-Polyprenyl-3-methyl-6-methoxy-1,4-benzoquinone + S-Adenosyl-L-homocysteine (R08774). Catalysed by demethylmenaquinone methyltransferase / 2-methoxy-6-polyprenyl-1,4-benzoquinol methylase: 2-octaprenyl-6-methoxy-1.
- Links Ubiquinol and Ubiquinone. 2 Ubiquinol + Oxygen + 4 H+ <=> 2 Ubiquinone + 2 H2O + 4 H+ (R11325, EC 7.1.1.7). Catalysed by cytochrome bd ubiquinol oxidase subunit I: Intca_0221; cytochrome bd ubiquinol oxidase subunit II: Intca_0220.
- meso-2,6-Diaminoheptanedioate <=> UDP-N-acetylmuramoyl-L-alanyl-gamma-D-glutamyl-meso-2,6-diaminopimelate. ATP + UDP-N-acetylmuramoyl-L-alanyl-D-glutamate + meso-2,6-Diaminoheptanedioate <=> ADP + Orthophosphate + UDP-N-acetylmuramoyl-L-alanyl-gamma-D-glutamyl-meso-2,6-diaminopimelate (R02788, EC 6.3.2.13). Catalysed by UDP-N-acetylmuramoyl-L-alanyl-D-glutamate--2,6-diaminopimelate ligase: Intca_1514.
- UDP-N-acetylmuramoyl-L-alanyl-gamma-D-glutamyl-meso-2,6-diaminopimelate <=> UDP-N-acetylmuramoyl-L-alanyl-D-glutamyl-6-carboxy-L-lysyl-D-alanyl-D-alanine. ATP + UDP-N-acetylmuramoyl-L-alanyl-gamma-D-glutamyl-meso-2,6-diaminopimelate + D-Alanyl-D-alanine <=> ADP + Orthophosphate + UDP-N-acetylmuramoyl-L-alanyl-D-glutamyl-6-carboxy-L-lysyl-D-alanyl-D-alanine (R04617, EC 6.3.2.10). Catalysed by UDP-N-acetylmuramoyl-tripeptide--D-alanyl-D-alanine ligase: Intca_1515.
- UDP-N-acetylmuramoyl-L-alanyl-D-glutamyl-6-carboxy-L-lysyl-D-alanyl-D-alanine <=> Undecaprenyl-diphospho-N-acetylmuramoyl-L-alanyl-D-glutamyl-meso-2,6-diaminopimeloyl-D-alanyl-D-alanine. UDP-N-acetylmuramoyl-L-alanyl-D-glutamyl-6-carboxy-L-lysyl-D-alanyl-D-alanine + di-trans,poly-cis-Undecaprenyl phosphate <=> UMP + Undecaprenyl-diphospho-N-acetylmuramoyl-L-alanyl-D-glutamyl-meso-2,6-diaminopimeloyl-D-alanyl-D-alanine (R05630, EC 2.7.8.13). Catalysed by phospho-N-acetylmuramoyl-pentapeptide-transferase: Intca_1516.
- Undecaprenyl-diphospho-N-acetylmuramoyl-L-alanyl-D-glutamyl-meso-2,6-diaminopimeloyl-D-alanyl-D-alanine <=> Undecaprenyl-diphospho-N-acetylmuramoyl-(N-acetylglucosamine)-L-alanyl-D-glutamyl-meso-2,6-diaminopimeloyl-D-alanyl-D-alanine. Undecaprenyl-diphospho-N-acetylmuramoyl-L-alanyl-D-glutamyl-meso-2,6-diaminopimeloyl-D-alanyl-D-alanine + UDP-N-acetyl-alpha-D-glucosamine <=> Undecaprenyl-diphospho-N-acetylmuramoyl-(N-acetylglucosamine)-L-alanyl-D-glutamyl-meso-2,6-diaminopimeloyl-D-alanyl-D-alanine + UDP (R05032, EC 2.4.1.227). Catalysed by UDP-N-acetylglucosamine--N-acetylmuramyl-(pentapeptide) pyrophosphoryl-undecaprenol N-acetylglucosamine transferase: Intca_1519.
- Sucrose <=> D-Glucose + D-Fructose. Sucrose + H2O <=> D-Fructose + D-Glucose (R00801, EC 3.2.1.20). Catalysed by alpha-glucosidase: Intca_0451, Intca_1357, Intca_2912.
- Sucrose <=> D-Fructose. Sucrose + Amylose <=> D-Fructose + Amylose (R01823, EC 2.4.1.4). Catalysed by amylosucrase: Intca_1805.
- UDP-glucose <=> alpha,alpha'-Trehalose 6-phosphate. UDP-glucose + alpha-D-Glucose 6-phosphate <=> UDP + alpha,alpha'-Trehalose 6-phosphate (R02737, EC 2.4.1.15). Catalysed by trehalose 6-phosphate synthase: Intca_2909.
- alpha,alpha'-Trehalose 6-phosphate <=> alpha,alpha-Trehalose. alpha,alpha'-Trehalose 6-phosphate + H2O <=> alpha,alpha-Trehalose + Orthophosphate (R02778, EC 3.1.3.12). Catalysed by trehalose 6-phosphate phosphatase: Intca_2910.
- Cellobiose <=> D-Glucose. Cellobiose + H2O <=> 2 D-Glucose (R00306, EC 3.2.1.21). Catalysed by beta-glucosidase: Intca_2468; beta-glucosidase: Intca_3612.
- Cellodextrin <=> Cellobiose. Cellodextrin + (n-2) H2O <=> (n-2) D-Glucose + Cellobiose (R02887, EC 3.2.1.21). Catalysed by beta-glucosidase: Intca_2468; beta-glucosidase: Intca_3612.
- beta-D-Glucoside <=> D-Glucose. beta-D-Glucoside + H2O <=> D-Glucose + ROH (R03527, EC 3.2.1.21). Catalysed by beta-glucosidase: Intca_2468; beta-glucosidase: Intca_3612.
- D-Glucuronolactone <=> D-Glucarate. D-Glucuronolactone + NAD+ + 2 H2O <=> D-Glucarate + NADH + H+ (R02957, EC 1.2.1.3). Catalysed by aldehyde dehydrogenase (NAD+): Intca_1221, Intca_2146.
- O-Succinyl-L-homoserine <=> 2-Oxobutanoate. O-Succinyl-L-homoserine + H2O <=> 2-Oxobutanoate + Succinate + Ammonia (R00999, EC 2.5.1.48). Catalysed by cystathionine gamma-synthase: Intca_0990, Intca_2324.
- O-Succinyl-L-homoserine <=> L-Homocysteine. O-Succinyl-L-homoserine + Hydrogen sulfide <=> L-Homocysteine + Succinate (R01288, EC 2.5.1.48). Catalysed by cystathionine gamma-synthase: Intca_0990, Intca_2324.
- Indole-3-acetaldehyde <=> Indole-3-acetate. Indole-3-acetaldehyde + NAD+ + H2O <=> Indole-3-acetate + NADH + H+ (R02678, EC 1.2.1.3). Catalysed by aldehyde dehydrogenase (NAD+): Intca_1221, Intca_2146.
- (Indol-3-yl)acetamide <=> Indole-3-acetate. (Indol-3-yl)acetamide + H2O <=> Indole-3-acetate + Ammonia (R03096, EC 3.5.1.4). Catalysed by amidase: Intca_2828.
- Phenylacetyl-CoA <=> Phenylacetic acid. Phenylacetyl-CoA + H2O <=> Phenylacetic acid + CoA (R09840, EC 3.1.2.-). Catalysed by acyl-CoA thioesterase: Intca_0236.
- 3-Oxoadipyl-CoA <=> 3-Oxoadipate. Succinyl-CoA + 3-Oxoadipate <=> Succinate + 3-Oxoadipyl-CoA (R02990, EC 2.8.3.6). Catalysed by 3-oxoadipate CoA-transferase, alpha subunit: Intca_0851; 3-oxoadipate CoA-transferase, beta subunit: Intca_0852.
- 3-Hydroxyanthranilate <=> Cinnavalininate. 2 3-Hydroxyanthranilate + 4 Oxygen <=> Cinnavalininate + 2 Superoxide + 2 Hydrogen peroxide + 2 H+ (R02670, EC 1.11.1.21, 1.11.1.6). Catalysed by catalase: Intca_3408; catalase-peroxidase: Intca_0580.
- Nicotinate D-ribonucleotide <=> Nicotinate. Nicotinate D-ribonucleotide + Diphosphate + ADP + Orthophosphate <=> Nicotinate + 5-Phospho-alpha-D-ribose 1-diphosphate + ATP + H2O + H+ (R01724, EC 6.3.4.21). Catalysed by nicotinate phosphoribosyltransferase: Intca_1322.
- Nicotinate <=> Nicotinamide. Nicotinamide + H2O <=> Nicotinate + Ammonia (R01268, EC 3.5.1.19). Catalysed by nicotinamidase/pyrazinamidase: Intca_1321.
- Nicotinate D-ribonucleotide <=> Deamino-NAD+. Deamino-NAD+ + H2O <=> AMP + Nicotinate D-ribonucleotide (R03004, EC 3.6.1.22). Catalysed by NAD+ diphosphatase: Intca_2555.
- Nicotinate D-ribonucleotide <=> Nicotinate D-ribonucleoside. Nicotinate D-ribonucleotide + H2O <=> Nicotinate D-ribonucleoside + Orthophosphate (R03346, EC 3.1.3.5). Catalysed by 5'-nucleotidase: Intca_3240.
- Nicotinate D-ribonucleoside <=> Nicotinate. Nicotinate D-ribonucleoside + Orthophosphate <=> Nicotinate + alpha-D-Ribose 1-phosphate + H+ (R02295, EC 2.4.2.1). Catalysed by purine-nucleoside phosphorylase: Intca_1225.
- NAD+ <=> NADP+. ATP + NAD+ <=> ADP + NADP+ (R00104, EC 2.7.1.23). Catalysed by NAD+ kinase: Intca_1567.
- NAD+ <=> NADP+. NADPH + NAD+ + H+ <=> NADP+ + NADH + H+ (R13176, EC 7.1.1.1). Catalysed by proton-translocating NAD(P)+ transhydrogenase subunit alpha: Intca_0391; proton-translocating NAD(P)+ transhydrogenase subunit beta: Intca_0392.
- dGDP <=> dGTP. dGTP + Pyruvate <=> dGDP + Phosphoenolpyruvate (R01858, EC 2.7.1.40). Catalysed by pyruvate kinase: Intca_1646.
- dGDP <=> dGMP. ATP + dGMP <=> ADP + dGDP (R02090, EC 2.7.4.8). Catalysed by guanylate kinase: Intca_1609.
- dCDP <=> dCMP. ATP + dCMP <=> ADP + dCDP (R01665, EC 2.7.4.25). Catalysed by CMP/dCMP kinase: Intca_1835.
- Links Enzyme N6-(lipoyl)lysine + 4-Methyl-2-oxopentanoate and [Dihydrolipoyllysine-residue (2-methylpropanoyl)transferase] S-(3-methylbutanoyl)dihydrolipoyllysine. 4-Methyl-2-oxopentanoate + Enzyme N6-(lipoyl)lysine <=> [Dihydrolipoyllysine-residue (2-methylpropanoyl)transferase] S-(3-methylbutanoyl)dihydrolipoyllysine + CO2 (R01702, EC 1.2.4.4). Catalysed by 2-oxoisovalerate dehydrogenase E1 component subunit alpha: Intca_0248; 2-oxoisovalerate dehydrogenase E1 component subunit beta: Intca_0249.
- L-Alanine <=> Pyruvate. L-Alanine + NAD+ + H2O <=> Pyruvate + Ammonia + NADH + H+ (R00396, EC 1.4.1.1). Catalysed by alanine dehydrogenase: Intca_1842.
- L-Alanine <=> D-Alanine (R00401, EC 5.1.1.1). Catalysed by alanine racemase: Intca_1004.
- 2,3-Dihydroxytoluene <=> 2-Hydroxy-6-keto-2,4-heptadienoate. 2,3-Dihydroxytoluene + Oxygen <=> 2-Hydroxy-6-keto-2,4-heptadienoate (R04089, EC 1.13.11.2). Catalysed by catechol 2,3-dioxygenase: Intca_1103.
- Formate <=> CO2. Formate + NAD+ <=> H+ + CO2 + NADH (R00519, EC 1.17.1.9). Catalysed by formate dehydrogenase major subunit: Intca_2201; formate dehydrogenase iron-sulfur subunit: Intca_2200; formate dehydrogenase subunit delta: Intca_2202; formate dehydrogenase subunit gamma: Intca_2199.
- 4-Guanidinobutanamide <=> 4-Guanidinobutanoate. 4-Guanidinobutanamide + H2O <=> 4-Guanidinobutanoate + Ammonia (R03180, EC 3.5.1.4). Catalysed by amidase: Intca_2828.
- Indole <=> L-Tryptophan. L-Tryptophan + H2O <=> Indole + Pyruvate + Ammonia (R00673, EC 4.1.99.1). Catalysed by tryptophanase: Intca_0141.
- Indole <=> L-Tryptophan. L-Serine + Indole <=> L-Tryptophan + H2O (R00674, EC 4.2.1.20). Catalysed by tryptophan synthase alpha chain: Intca_1642; tryptophan synthase beta chain: Intca_1641.
- Pyridoxal phosphate <=> Pyridoxamine phosphate. Pyridoxamine phosphate + H2O + Oxygen <=> Pyridoxal phosphate + Ammonia + Hydrogen peroxide (R00277, EC 1.4.3.5). Catalysed by pyridoxamine 5'-phosphate oxidase: Intca_0753.
- Pyridoxamine phosphate <=> Pyridoxamine. ATP + Pyridoxamine <=> ADP + Pyridoxamine phosphate (R02493, EC 2.7.1.35). Catalysed by pyridoxine kinase: Intca_0131.
- D-Gluconic acid <=> 6-Phospho-D-gluconate. ATP + D-Gluconic acid <=> ADP + 6-Phospho-D-gluconate (R01737, EC 2.7.1.12). Catalysed by gluconokinase: Intca_1535; gluconokinase: Intca_2462.
- O-Phospho-L-serine <=> L-Cysteine. O-Phospho-L-serine + Hydrogen sulfide <=> L-Cysteine + Orthophosphate (R07274, EC 2.5.1.47). Catalysed by cysteine synthase: Intca_0303.
- 3-Hydroxy-9,10-secoandrosta-1,3,5(10)-triene-9,17-dione <=> 3,4-Dihydroxy-9,10-secoandrosta-1,3,5(10)-triene-9,17-dione. 3-Hydroxy-9,10-secoandrosta-1,3,5(10)-triene-9,17-dione + Reduced FMN + Oxygen <=> 3,4-Dihydroxy-9,10-secoandrosta-1,3,5(10)-triene-9,17-dione + FMN + H2O (R09819, EC 1.14.14.12). Catalysed by 3-hydroxy-9,10-secoandrosta-1,3,5(10)-triene-9,17-dione monooxygenase: Intca_3166, Intca_3168.
- 5-Methylbarbiturate <=> 3-Oxo-3-ureidoisobutyrate. 5-Methylbarbiturate + H2O <=> 3-Oxo-3-ureidoisobutyrate (R10777, EC 3.5.2.1). Catalysed by barbiturase: Intca_1068.
- Thymine <=> Thymidine. Thymidine + Orthophosphate <=> Thymine + 2-Deoxy-D-ribose 1-phosphate (R01570, EC 2.4.2.4). Catalysed by thymidine phosphorylase: Intca_1216.
- Thymidine <=> dTMP. ATP + Thymidine <=> ADP + dTMP (R01567, EC 2.7.1.21). Catalysed by thymidine kinase: Intca_1942.
- Thymidine <=> dTMP. dTMP + H2O <=> Thymidine + Orthophosphate (R01569, EC 3.1.3.5). Catalysed by 5'-nucleotidase: Intca_3240.
- 3-Oxopimeloyl-CoA <=> Glutaryl-CoA. 3-Oxopimeloyl-CoA + CoA <=> Glutaryl-CoA + Acetyl-CoA (R05586, EC 2.3.1.16). Catalysed by acetyl-CoA acyltransferase: Intca_1913.
- Biotin <=> Biotinyl-5'-AMP. ATP + Biotin <=> Diphosphate + Biotinyl-5'-AMP (R01074, EC 6.3.4.15). Catalysed by BirA family transcriptional regulator, biotin operon repressor / biotin---[acetyl-CoA-carboxylase] ligase: Intca_1245.
- Biotinyl-5'-AMP <=> Holo-[carboxylase]. Biotinyl-5'-AMP + Apo-[carboxylase] <=> AMP + Holo-[carboxylase] (R05145, EC 6.3.4.15). Catalysed by BirA family transcriptional regulator, biotin operon repressor / biotin---[acetyl-CoA-carboxylase] ligase: Intca_1245.
- HCO3- <=> CO2. HCO3- + H+ <=> CO2 + H2O (R10092, EC 4.2.1.1). Catalysed by carbonic anhydrase: Intca_2700.
- ADP-glucose <=> alpha-Maltose 1-phosphate. ADP-glucose + D-Glucose 1-phosphate <=> ADP + alpha-Maltose 1-phosphate (R11530, EC 2.4.1.342). Catalysed by alpha-maltose-1-phosphate synthase: Intca_1727.
- alpha-Maltose 1-phosphate <=> Amylose. alpha-Maltose 1-phosphate + Amylose(n) <=> Orthophosphate + Amylose(n+2) (R09994, EC 2.4.99.16). Catalysed by starch synthase (maltosyl-transferring): Intca_2399.
- Starch <=> Dextrin. Starch <=> Dextrin + Maltose (R02112, EC 3.2.1.1). Catalysed by maltose alpha-D-glucosyltransferase / alpha-amylase: Intca_0450, Intca_2400.
- Maltodextrin <=> Maltose. Maltodextrin + H2O <=> Maltose (R11262, EC 3.2.1.1). Catalysed by maltose alpha-D-glucosyltransferase / alpha-amylase: Intca_0450, Intca_2400.
- Maltose <=> D-Glucose. Maltose + H2O <=> 2 D-Glucose (R00028, EC 3.2.1.20). Catalysed by alpha-glucosidase: Intca_0451, Intca_1357, Intca_2912.
- Maltose <=> alpha,alpha-Trehalose (R01557, EC 5.4.99.16). Catalysed by maltose alpha-D-glucosyltransferase / alpha-amylase: Intca_0450, Intca_2400.
- Maltose <=> D-Glucose. Amylose + n D-Glucose <=> n Maltose (R05196, EC 2.4.1.25). Catalysed by 4-alpha-glucanotransferase: Intca_3197.
- Maltose <=> alpha-Maltose 1-phosphate. ATP + Maltose <=> ADP + alpha-Maltose 1-phosphate (R09945, EC 2.7.1.175). Catalysed by maltokinase: Intca_2401.
- S-Adenosyl-L-homocysteine <=> S-Inosyl-L-homocysteine. S-Adenosyl-L-homocysteine + H2O <=> S-Inosyl-L-homocysteine + Ammonia (R00193, EC 3.5.4.28). Catalysed by 5-methylthioadenosine/S-adenosylhomocysteine deaminase: Intca_0200.
- 4a-Hydroxytetrahydrobiopterin <=> Dihydrobiopterin. 4a-Hydroxytetrahydrobiopterin <=> Dihydrobiopterin + H2O (R04734, EC 4.2.1.96). Catalysed by 4a-hydroxytetrahydrobiopterin dehydratase: Intca_3388.
- Tetrahydrobiopterin <=> 7,8-Dihydrobiopterin. Tetrahydrobiopterin + NADP+ <=> 7,8-Dihydrobiopterin + NADPH + H+ (R11765, EC 1.5.1.3). Catalysed by dihydrofolate reductase: Intca_2184.
- Naringenin <=> Naringenin 7-O-beta-D-glucoside. Naringenin 7-O-beta-D-glucoside + H2O <=> Naringenin + beta-D-Glucose (R13081, EC 3.2.1.21). Catalysed by beta-glucosidase: Intca_2468; beta-glucosidase: Intca_3612.
- (S)-4-Hydroxymandelonitrile <=> Dhurrin. Dhurrin + H2O <=> (S)-4-Hydroxymandelonitrile + beta-D-Glucose (R10035, EC 3.2.1.21). Catalysed by beta-glucosidase: Intca_2468; beta-glucosidase: Intca_3612.
- Galactosylceramide <=> GM4. Galactosylceramide + N-Acetylneuraminate <=> GM4 + H2O (R04018, EC 3.2.1.18). Catalysed by sialidase-1: Intca_0420.
- Reduced FMN <=> FMN. Reduced FMN + NADP+ <=> FMN + NADPH + H+ (R05706, EC 1.5.1.38). Catalysed by FMN reductase: Intca_1809.
- Formaldehyde <=> Formate. Formaldehyde + NAD+ + H2O <=> Formate + NADH + H+ (R00604, EC 1.2.1.46). Catalysed by glutathione-independent formaldehyde dehydrogenase: Intca_0858, Intca_2849.
- Molybdoenzyme molybdenum cofactor <=> Guanylyl molybdenum cofactor. Molybdoenzyme molybdenum cofactor + GTP <=> Guanylyl molybdenum cofactor + Diphosphate (R11581, EC 2.7.7.77). Catalysed by molybdenum cofactor guanylyltransferase: Intca_0126.
- 5-Oxoproline <=> L-Glutamate. ATP + 5-Oxoproline + 2 H2O <=> ADP + Orthophosphate + L-Glutamate (R00251, EC 3.5.2.9). Catalysed by 5-oxoprolinase (ATP-hydrolysing) subunit A: Intca_0820.
- Propanoate <=> Propanoyl-CoA. ATP + Propanoate + CoA <=> AMP + Diphosphate + Propanoyl-CoA (R00925, EC 6.2.1.1, 6.2.1.17). Catalysed by acetyl-CoA synthetase: Intca_0366, Intca_0516; propionyl-CoA synthetase: Intca_2262.
- Propanoate <=> Propanoyl phosphate. ATP + Propanoate <=> ADP + Propanoyl phosphate (R01353, EC 2.7.2.1). Catalysed by acetate kinase: Intca_0704.
- D-Tagatose 6-phosphate <=> D-Tagatose 1,6-bisphosphate. D-Tagatose 6-phosphate + ATP <=> D-Tagatose 1,6-bisphosphate + ADP (R03236, EC 2.7.1.11). Catalysed by ATP-dependent phosphofructokinase / diphosphate-dependent phosphofructokinase: Intca_0246.
- D-Tagatose 1,6-bisphosphate <=> D-Glyceraldehyde 3-phosphate. D-Tagatose 1,6-bisphosphate <=> Glycerone phosphate + D-Glyceraldehyde 3-phosphate (R01069, EC 4.1.2.40). Catalysed by tagatose 1,6-diphosphate aldolase GatY/KbaY: Intca_1120.
